AGORA2 Streptococcus pneumoniae 2070425: Pentose and glucuronate interconversions
Organism: Streptococcus pneumoniae 2070425
6 reactions and 5 genes.

1. L-arabinitol:NADP oxidoreductase (ABTOXy), EC 1.1.1.21
   L-arabinitol + NADP+ <=> L-arabinose + H+ + NADPH  (cytosol)
   Genes: AMCSP05_RS09265 or AMCSP05_RS10005
   MetaNetX MNXR757

2. L-arabinose isomerase (ARAI), EC 5.3.1.4
   L-arabinose <=> L-Ribulose  (cytosol)
   MetaNetX MNXR5440

3. 2-dehydro-3-deoxygluconokinase (DDGLK), EC 2.7.1.178, 2.7.1.45
   2-Dehydro-3-deoxy-D-gluconate + ATP => 2-Dehydro-3-deoxy-D-gluconate 6-phosphate + ADP + H+  (cytosol)
   Genes: AMCSP05_RS04955

4. L-ribulose-5-phosphate 3-epimerase (RB5PE), EC 5.1.3.22, 5.-.-.-
   L-Ribulose 5-phosphate <=> L-Xylulose 5-phosphate  (cytosol)
   Genes: 914133.3.1817_38.peg
   MetaNetX MNXR5347

5. L-ribulose-phosphate 4-epimerase (RBP4E), EC 5.1.3.4
   L-Ribulose 5-phosphate <=> D-xylulose 5-phosphate(2-)  (cytosol)
   Genes: AMCSP05_RS12870
   MetaNetX MNXR4588

6. xylose isomerase (XYLI1), EC 5.3.1.5
   aldehydo-D-xylose <=> D-xylulose  (cytosol)
   MetaNetX MNXR93714